Pathway: Nucleotide metabolism - Cronobacter malonaticus LMG 23826
KEGG pathway cmj01232
Organism: Cronobacter malonaticus LMG 23826 (Prokaryotes > Bacteria > Enterobacteria > Cronobacter)
The steps and any description are KEGG's general ones. This genome's genes are matched to them by orthology.
Class: Pathway map

Deoxyribonucleotide biosynthesis, ADP/GDP/CDP/UDP => dATP/dGTP/dCTP/dUTP (module M00053, complete in this genome):
1. ADP => dADP. dADP + Thioredoxin disulfide + H2O <=> Thioredoxin + ADP (R02017, EC 1.17.4.1). Catalysed by ribonucleoside-diphosphate reductase alpha chain: AFK66_004070, AFK66_006225; ribonucleoside-diphosphate reductase beta chain: AFK66_004065, AFK66_006220.
2. dADP <=> dATP. ATP + dADP <=> ADP + dATP (R01137, EC 2.7.4.6). Catalysed by nucleoside-diphosphate kinase: AFK66_004650.
3. New starting compound: GDP => dGDP. dGDP + Thioredoxin disulfide + H2O <=> GDP + Thioredoxin (R02019, EC 1.17.4.1). Catalysed by ribonucleoside-diphosphate reductase alpha chain: AFK66_004070, AFK66_006225; ribonucleoside-diphosphate reductase beta chain: AFK66_004065, AFK66_006220.
4. dGDP <=> dGTP. ATP + dGDP <=> ADP + dGTP (R01857, EC 2.7.4.6). Catalysed by nucleoside-diphosphate kinase: AFK66_004650.
5. New starting compound: CDP => dCDP. dCDP + Thioredoxin disulfide + H2O <=> Thioredoxin + CDP (R02024, EC 1.17.4.1). Catalysed by ribonucleoside-diphosphate reductase alpha chain: AFK66_004070, AFK66_006225; ribonucleoside-diphosphate reductase beta chain: AFK66_004065, AFK66_006220.
6. dCDP <=> dCTP. ATP + dCDP <=> ADP + dCTP (R02326, EC 2.7.4.6). Catalysed by nucleoside-diphosphate kinase: AFK66_004650.
7. New starting compound: UDP <=> dUDP. dUDP + Thioredoxin disulfide + H2O <=> Thioredoxin + UDP (R02018, EC 1.17.4.1). Catalysed by ribonucleoside-diphosphate reductase alpha chain: AFK66_004070, AFK66_006225; ribonucleoside-diphosphate reductase beta chain: AFK66_004065, AFK66_006220.
8. dUDP <=> dUTP. ATP + dUDP <=> ADP + dUTP (R02331, EC 2.7.4.6). Catalysed by nucleoside-diphosphate kinase: AFK66_004650.

Pyrimidine deoxyribonucleotide biosynthesis, UDP => dTTP (module M00938, complete in this genome):
1. UDP <=> dUDP. Reaction R02018 (AFK66_004070, AFK66_006225, AFK66_004065, AFK66_006220), as in step 7 of module M00053.
2. dUDP <=> dUTP. Reaction R02331 (AFK66_004650), as in step 8 of module M00053.
3. dUTP => dUMP. dUTP + H2O <=> dUMP + Diphosphate (R02100, EC 3.6.1.23). Catalysed by dUTP diphosphatase: AFK66_000350.
4. dUMP => dTMP. dUMP + 5,10-Methylenetetrahydrofolate <=> Dihydrofolate + dTMP (R02101, EC 2.1.1.45). Catalysed by thymidylate synthase: AFK66_003580.
5. dTMP => dTDP. ATP + dTMP <=> ADP + dTDP (R02094, EC 2.7.4.9). Catalysed by dTMP kinase: AFK66_011980.
6. dTDP <=> dTTP. ATP + dTDP <=> ADP + dTTP (R02093, EC 2.7.4.6). Catalysed by nucleoside-diphosphate kinase: AFK66_004650.

Guanine ribonucleotide biosynthesis, IMP => GDP,GTP (module M00050, complete in this genome):
1. IMP => Xanthosine 5'-phosphate. IMP + NAD+ + H2O <=> Xanthosine 5'-phosphate + NADH + H+ (R01130, EC 1.1.1.205). Catalysed by IMP dehydrogenase: AFK66_004710.
2. Xanthosine 5'-phosphate => GMP. ATP + Xanthosine 5'-phosphate + Ammonia <=> AMP + Diphosphate + GMP (R01230, EC 6.3.5.2). Catalysed by GMP synthase (glutamine-hydrolysing): guaA (AFK66_004715). Alternatively: ATP + Xanthosine 5'-phosphate + L-Glutamine + H2O <=> AMP + Diphosphate + GMP + L-Glutamate (R01231, EC 6.3.5.2). Catalysed by GMP synthase (glutamine-hydrolysing): guaA.
3. GMP <=> GDP. ATP + GMP <=> ADP + GDP (R00332, EC 2.7.4.8). Catalysed by guanylate kinase: gmk (AFK66_000315).
4. GDP <=> GTP. ATP + GDP <=> ADP + GTP (R00330, EC 2.7.4.6). Catalysed by nucleoside-diphosphate kinase: AFK66_004650.

Pyrimidine ribonucleotide biosynthesis, UMP => UDP/UTP,CDP/CTP (module M00052, complete in this genome):
1. UMP <=> UDP. ATP + UMP <=> ADP + UDP (R00158, EC 2.7.4.22). Catalysed by uridylate kinase: AFK66_015720.
2. UDP <=> UTP. ATP + UDP <=> ADP + UTP (R00156, EC 2.7.4.6). Catalysed by nucleoside-diphosphate kinase: AFK66_004650.
3. UTP => CTP. ATP + UTP + Ammonia <=> ADP + Orthophosphate + CTP (R00571, EC 6.3.4.2). Catalysed by CTP synthase: pyrG (AFK66_003750). Alternatively: ATP + UTP + L-Glutamine + H2O <=> ADP + Orthophosphate + CTP + L-Glutamate (R00573, EC 6.3.4.2). Catalysed by CTP synthase: pyrG.
4. CTP <=> CDP. ATP + CDP <=> ADP + CTP (R00570, EC 2.7.4.6). Catalysed by nucleoside-diphosphate kinase: AFK66_004650.

Adenine ribonucleotide degradation, AMP => Urate (module M00958, complete in this genome):
1. AMP => IMP. Reaction R00181. No gene is listed for this step.
2. IMP => Inosine. IMP + H2O <=> Inosine + Orthophosphate (R01126, EC 3.1.3.5, 3.1.3.-). Catalysed by 5'-nucleotidase: AFK66_013770; 5'/3'-nucleotidase: surE (AFK66_003860); 5'-nucleotidase / UDP-sugar diphosphatase: ushA (AFK66_014345); GMP/IMP 5'-nucleotidase: AFK66_001405.
3. From the substrate of step 1: AMP => Adenosine. AMP + H2O <=> Adenosine + Orthophosphate (R00183, EC 3.1.3.5). Catalysed by 5'-nucleotidase: AFK66_013770; 5'/3'-nucleotidase: surE; 5'-nucleotidase / UDP-sugar diphosphatase: ushA.
4. Adenosine => Inosine. Adenosine + H2O <=> Inosine + Ammonia (R01560, EC 3.5.4.4). Catalysed by adenosine deaminase: AFK66_010400; purine-nucleoside/S-methyl-5'-thioadenosine phosphorylase / adenosine deaminase: AFK66_004285.
5. Inosine <=> Hypoxanthine. Inosine + Orthophosphate <=> Hypoxanthine + alpha-D-Ribose 1-phosphate (R01863, EC 2.4.2.1). Catalysed by purine-nucleoside phosphorylase: deoD (AFK66_016695); purine-nucleoside/S-methyl-5'-thioadenosine phosphorylase / adenosine deaminase: AFK66_004285; purine/pyrimidine-nucleoside phosphorylase: AFK66_014895.
6. Hypoxanthine => Xanthine. Hypoxanthine + NAD+ + H2O <=> Xanthine + NADH + H+ (R01768, EC 1.17.1.4). Catalysed by xanthine dehydrogenase YagR molybdenum-binding subunit: AFK66_000605; xanthine dehydrogenase YagS FAD-binding subunit: AFK66_000600; xanthine dehydrogenase YagT iron-sulfur-binding subunit: AFK66_000595.
7. Xanthine => Urate. Xanthine + NAD+ + H2O <=> Urate + NADH + H+ (R02103, EC 1.17.1.4). Catalysed by xanthine dehydrogenase YagR molybdenum-binding subunit: AFK66_000605; xanthine dehydrogenase YagS FAD-binding subunit: AFK66_000600; xanthine dehydrogenase YagT iron-sulfur-binding subunit: AFK66_000595.

Adenine ribonucleotide biosynthesis, IMP => ADP,ATP (module M00049, complete in this genome):
1. IMP => N6-(1,2-Dicarboxyethyl)-AMP. GTP + IMP + L-Aspartate <=> GDP + Orthophosphate + N6-(1,2-Dicarboxyethyl)-AMP (R01135, EC 6.3.4.4). Catalysed by adenylosuccinate synthase: AFK66_002490.
2. N6-(1,2-Dicarboxyethyl)-AMP => AMP. N6-(1,2-Dicarboxyethyl)-AMP <=> Fumarate + AMP (R01083, EC 4.3.2.2). Catalysed by adenylosuccinate lyase: AFK66_011825.
3. AMP <=> ADP. ATP + AMP <=> 2 ADP (R00127, EC 2.7.4.3). Catalysed by adenylate kinase: adk (AFK66_014380).
4. ADP <=> ATP. ATP + NDP <=> ADP + Nucleoside triphosphate (R00331, EC 2.7.4.6). Catalysed by nucleoside-diphosphate kinase: AFK66_004650.

Guanine ribonucleotide degradation, GMP => Urate (module M00959, complete in this genome):
1. GMP => Guanosine. GMP + H2O <=> Guanosine + Orthophosphate (R01227, EC 3.1.3.5, 3.1.3.-). Catalysed by 5'-nucleotidase: AFK66_013770; 5'/3'-nucleotidase: surE; 5'-nucleotidase / UDP-sugar diphosphatase: ushA; GMP/IMP 5'-nucleotidase: AFK66_001405.
2. Guanosine <=> Guanine. Guanosine + Orthophosphate <=> Guanine + alpha-D-Ribose 1-phosphate (R02147, EC 2.4.2.1). Catalysed by purine-nucleoside phosphorylase: deoD; purine-nucleoside/S-methyl-5'-thioadenosine phosphorylase / adenosine deaminase: AFK66_004285; purine/pyrimidine-nucleoside phosphorylase: AFK66_014895.
3. Guanine => Xanthine. Guanine + H2O <=> Xanthine + Ammonia (R01676, EC 3.5.4.3). Catalysed by guanine deaminase: AFK66_020070.
4. Xanthine => Urate. Reaction R02103 (AFK66_000605, AFK66_000600, AFK66_000595), as in step 7 of module M00958.

Further reactions:
AMP => Adenine. AMP + H2O <=> Adenine + D-Ribose 5-phosphate (R00182, EC 3.2.2.4). Catalysed by AMP nucleosidase: AFK66_007120; pyrimidine/purine-5'-nucleotide nucleosidase: AFK66_003700.
Adenine <=> AMP. AMP + Diphosphate <=> Adenine + 5-Phospho-alpha-D-ribose 1-diphosphate (R00190, EC 2.4.2.7). Catalysed by adenine phosphoribosyltransferase: AFK66_014430.
Hypoxanthine => IMP. IMP + Diphosphate <=> Hypoxanthine + 5-Phospho-alpha-D-ribose 1-diphosphate (R01132, EC 2.4.2.8). Catalysed by hypoxanthine phosphoribosyltransferase: AFK66_015890.
GMP => IMP. IMP + Ammonia + NADP+ <=> GMP + NADPH + H+ (R01134, EC 1.7.1.7). Catalysed by GMP reductase: AFK66_016065.
dGTP => Deoxyguanosine. dGTP + H2O <=> Deoxyguanosine + Triphosphate (R01856, EC 3.1.5.1). Catalysed by dGTPase: dgt (AFK66_015760).
dGMP => Deoxyguanosine. dGMP + H2O <=> Deoxyguanosine + Orthophosphate (R01968, EC 3.1.3.5, 3.1.3.89). Catalysed by 5'-nucleotidase: AFK66_013770; 5'/3'-nucleotidase: surE; 5'-deoxynucleotidase: AFK66_006040; 5'-nucleotidase / UDP-sugar diphosphatase: ushA.
Deoxyguanosine <=> Guanine. Deoxyguanosine + Orthophosphate <=> Guanine + 2-Deoxy-D-ribose 1-phosphate (R01969, EC 2.4.2.1). Catalysed by purine-nucleoside phosphorylase: deoD.
Guanine => GMP. GMP + Diphosphate <=> Guanine + 5-Phospho-alpha-D-ribose 1-diphosphate (R01229, EC 2.4.2.22, 2.4.2.8). Catalysed by hypoxanthine phosphoribosyltransferase: AFK66_015890; xanthine phosphoribosyltransferase: AFK66_015445.
dGMP <=> dGDP. ATP + dGMP <=> ADP + dGDP (R02090, EC 2.7.4.8). Catalysed by guanylate kinase: gmk.
CMP => Cytosine. CMP + H2O <=> Cytosine + D-Ribose 5-phosphate (R00510, EC 3.2.2.10). Catalysed by pyrimidine/purine-5'-nucleotide nucleosidase: AFK66_003700.
Cytosine => Uracil. Cytosine + H2O <=> Uracil + Ammonia (R00974, EC 3.5.4.1). Catalysed by cytosine/creatinine deaminase: AFK66_016870.
Uracil => UMP. UMP + Diphosphate <=> Uracil + 5-Phospho-alpha-D-ribose 1-diphosphate (R00966, EC 2.4.2.9). Catalysed by uracil phosphoribosyltransferase: upp (AFK66_004755).
UMP => Uridine. UMP + H2O <=> Uridine + Orthophosphate (R00963, EC 3.1.3.5, 3.1.3.-). Catalysed by 5'-nucleotidase: AFK66_013770; 5'/3'-nucleotidase: surE; pyrimidine 5'-nucleotidase: AFK66_016740; 5'-nucleotidase / UDP-sugar diphosphatase: ushA.
Uridine => UMP. ATP + Uridine <=> ADP + UMP (R00964, EC 2.7.1.48). Catalysed by uridine kinase: AFK66_006765.
UMP => Uracil. UMP + H2O <=> Uracil + D-Ribose 5-phosphate (R12955, EC 3.2.2.10). Catalysed by pyrimidine/purine-5'-nucleotide nucleosidase: AFK66_003700.
Uridine => UMP. GTP + Uridine <=> GDP + UMP (R00968, EC 2.7.1.48). Catalysed by uridine kinase: AFK66_006765.
Uridine => Uracil. Uridine + H2O <=> Uracil + D-Ribose (R01080, EC 3.2.2.3, 3.2.2.8). Catalysed by non-specific riboncleoside hydrolase: AFK66_016410.
Uridine <=> Uracil. Uridine + Orthophosphate <=> Uracil + alpha-D-Ribose 1-phosphate (R01876, EC 2.4.2.2, 2.4.2.3). Catalysed by uridine phosphorylase: AFK66_018630; purine/pyrimidine-nucleoside phosphorylase: AFK66_014895.
CMP => Cytidine. CMP + H2O <=> Cytidine + Orthophosphate (R00511, EC 3.1.3.5, 3.1.3.-). Catalysed by 5'-nucleotidase: AFK66_013770; 5'/3'-nucleotidase: surE; pyrimidine 5'-nucleotidase: AFK66_016740; 5'-nucleotidase / UDP-sugar diphosphatase: ushA.
Cytidine => CMP. ATP + Cytidine <=> ADP + CMP (R00513, EC 2.7.1.48). Catalysed by uridine kinase: AFK66_006765.
CMP <=> CDP. ATP + CMP <=> ADP + CDP (R00512, EC 2.7.4.25). Catalysed by CMP/dCMP kinase: cmk (AFK66_012700).
Cytidine => CMP. GTP + Cytidine <=> GDP + CMP (R00517, EC 2.7.1.48). Catalysed by uridine kinase: AFK66_006765.
Cytidine => Uridine. Cytidine + H2O <=> Uridine + Ammonia (R01878, EC 3.5.4.5). Catalysed by cytidine deaminase: AFK66_006500.
Cytidine => Cytosine. Cytidine + H2O <=> Cytosine + D-Ribose (R02137, EC 3.2.2.8). Catalysed by non-specific riboncleoside hydrolase: AFK66_016410.
Cytidine <=> Cytosine. Cytidine + Orthophosphate <=> Cytosine + alpha-D-Ribose 1-phosphate (R02296, EC 2.4.2.2). Catalysed by purine/pyrimidine-nucleoside phosphorylase: AFK66_014895.
dCTP => dCMP. dCTP + H2O <=> dCMP + Diphosphate (R01668, EC 3.6.1.65). Catalysed by (d)CTP diphosphatase: AFK66_011285.
dUMP => dUDP. ATP + dUMP <=> ADP + dUDP (R02098, EC 2.7.4.9). Catalysed by dTMP kinase: AFK66_011980.
dUMP => Deoxyuridine. dUMP + H2O <=> Deoxyuridine + Orthophosphate (R02102, EC 3.1.3.5, 3.1.3.89, 3.1.3.-). Catalysed by 5'-nucleotidase: AFK66_013770; 5'/3'-nucleotidase: surE; 5'-deoxynucleotidase: AFK66_006040; pyrimidine 5'-nucleotidase: AFK66_016740; 5'-nucleotidase / UDP-sugar diphosphatase: ushA.
Deoxyuridine => dUMP. ATP + Deoxyuridine <=> ADP + dUMP (R02099, EC 2.7.1.21). Catalysed by thymidine kinase: AFK66_008345.
dCMP => Deoxycytidine. dCMP + H2O <=> Deoxycytidine + Orthophosphate (R01664, EC 3.1.3.5, 3.1.3.89, 3.1.3.-). Catalysed by 5'-nucleotidase: AFK66_013770; 5'/3'-nucleotidase: surE; 5'-deoxynucleotidase: AFK66_006040; pyrimidine 5'-nucleotidase: AFK66_016740; 5'-nucleotidase / UDP-sugar diphosphatase: ushA.
dCMP <=> dCDP. ATP + dCMP <=> ADP + dCDP (R01665, EC 2.7.4.25). Catalysed by CMP/dCMP kinase: cmk.
Deoxycytidine => Deoxyuridine. Deoxycytidine + H2O <=> Deoxyuridine + Ammonia (R02485, EC 3.5.4.5). Catalysed by cytidine deaminase: AFK66_006500.
dCTP => dUTP. dCTP + H2O <=> dUTP + Ammonia (R02325, EC 3.5.4.13). Catalysed by dCTP deaminase: AFK66_006770.
dTMP => Thymidine. dTMP + H2O <=> Thymidine + Orthophosphate (R01569, EC 3.1.3.5, 3.1.3.89, 3.1.3.-). Catalysed by 5'-nucleotidase: AFK66_013770; 5'/3'-nucleotidase: surE; 5'-deoxynucleotidase: AFK66_006040; pyrimidine 5'-nucleotidase: AFK66_016740; 5'-nucleotidase / UDP-sugar diphosphatase: ushA.
Thymidine => dTMP. ATP + Thymidine <=> ADP + dTMP (R01567, EC 2.7.1.21). Catalysed by thymidine kinase: AFK66_008345.
dTMP => Thymine. dTMP + H2O <=> Thymine + 2-Deoxy-D-ribose 1-phosphate (R12956, EC 3.2.2.10). Catalysed by pyrimidine/purine-5'-nucleotide nucleosidase: AFK66_003700.
Thymidine <=> Thymine. Thymidine + Orthophosphate <=> Thymine + 2-Deoxy-D-ribose 1-phosphate (R01570, EC 2.4.2.2, 2.4.2.4). Catalysed by thymidine phosphorylase: AFK66_016705; purine/pyrimidine-nucleoside phosphorylase: AFK66_014895.
dTTP => dTMP. dTTP + H2O <=> dTMP + Diphosphate (R11323, EC 3.6.1.9, 3.6.1.-). Catalysed by nucleoside triphosphate diphosphatase: mazG (AFK66_003745); nucleoside triphosphate pyrophosphatase: AFK66_018170.
Inosine <=> IMP. ATP + Inosine <=> ADP + IMP (R01131, EC 2.7.1.73). Catalysed by inosine kinase: AFK66_014355.
Adenosine <=> Adenine. Adenosine + Orthophosphate <=> Adenine + alpha-D-Ribose 1-phosphate (R01561, EC 2.4.2.1). Catalysed by purine-nucleoside phosphorylase: deoD; purine-nucleoside/S-methyl-5'-thioadenosine phosphorylase / adenosine deaminase: AFK66_004285; purine/pyrimidine-nucleoside phosphorylase: AFK66_014895.
Xanthine => Xanthosine 5'-phosphate. Xanthosine 5'-phosphate + Diphosphate <=> Xanthine + 5-Phospho-alpha-D-ribose 1-diphosphate (R02142, EC 2.4.2.22, 2.4.2.8). Catalysed by hypoxanthine phosphoribosyltransferase: AFK66_015890; xanthine phosphoribosyltransferase: AFK66_015445.
Xanthosine 5'-phosphate => Xanthosine. Xanthosine 5'-phosphate + H2O <=> Xanthosine + Orthophosphate (R02719, EC 3.1.3.5). Catalysed by 5'-nucleotidase: AFK66_013770; 5'/3'-nucleotidase: surE; 5'-nucleotidase / UDP-sugar diphosphatase: ushA.
Xanthosine <=> Xanthine. Xanthosine + Orthophosphate <=> Xanthine + alpha-D-Ribose 1-phosphate (R02297, EC 2.4.2.1). Catalysed by purine-nucleoside phosphorylase: deoD; purine/pyrimidine-nucleoside phosphorylase: AFK66_014895.
ATP => AMP. ATP + H2O <=> AMP + Diphosphate (R00087, EC 3.6.1.9). Catalysed by nucleoside triphosphate diphosphatase: mazG.
ATP => dATP. ATP + Formate <=> dATP + CO2 + H2O (R11634, EC 1.1.98.6). Catalysed by ribonucleoside-triphosphate reductase (formate): AFK66_002845.
GTP => GMP. GTP + H2O <=> GMP + Diphosphate (R00426, EC 3.6.1.9). Catalysed by nucleoside triphosphate diphosphatase: mazG.
GTP => dGTP. GTP + Formate <=> dGTP + CO2 + H2O (R11633, EC 1.1.98.6). Catalysed by ribonucleoside-triphosphate reductase (formate): AFK66_002845.
UTP => UMP. UTP + H2O <=> UMP + Diphosphate (R00662, EC 3.6.1.9, 3.6.1.-). Catalysed by nucleoside triphosphate diphosphatase: mazG; nucleoside triphosphate pyrophosphatase: AFK66_018170; UTP pyrophosphatase: AFK66_017495.
UTP => dUTP. UTP + Formate <=> dUTP + CO2 + H2O (R11635, EC 1.1.98.6). Catalysed by ribonucleoside-triphosphate reductase (formate): AFK66_002845.
CTP => CMP. CTP + H2O <=> CMP + Diphosphate (R00515, EC 3.6.1.65, 3.6.1.9, 3.6.1.-). Catalysed by nucleoside triphosphate diphosphatase: mazG; nucleoside triphosphate pyrophosphatase: AFK66_018170; (d)CTP diphosphatase: AFK66_011285.
CTP => dCTP. CTP + Formate <=> dCTP + CO2 + H2O (R11636, EC 1.1.98.6). Catalysed by ribonucleoside-triphosphate reductase (formate): AFK66_002845.
Guanosine <=> GMP. ATP + Guanosine <=> ADP + GMP (R01228, EC 2.7.1.73). Catalysed by inosine kinase: AFK66_014355.
XTP => Xanthosine 5'-phosphate. XTP + H2O <=> Xanthosine 5'-phosphate + Diphosphate (R02720, EC 3.6.1.66). Catalysed by XTP/dITP diphosphohydrolase: AFK66_003145.
dIDP <=> dITP. ATP + dIDP <=> ADP + dITP (R03530, EC 2.7.4.6). Catalysed by nucleoside-diphosphate kinase: AFK66_004650.
dITP => 2'-Deoxyinosine 5'-phosphate. dITP + H2O <=> 2'-Deoxyinosine 5'-phosphate + Diphosphate (R03531, EC 3.6.1.66). Catalysed by XTP/dITP diphosphohydrolase: AFK66_003145.
2'-Deoxyinosine 5'-phosphate => Deoxyinosine. 2'-Deoxyinosine 5'-phosphate + H2O <=> Deoxyinosine + Orthophosphate (R12958, EC 3.1.3.5, 3.1.3.89). Catalysed by 5'-nucleotidase: AFK66_013770; 5'/3'-nucleotidase: surE; 5'-deoxynucleotidase: AFK66_006040; 5'-nucleotidase / UDP-sugar diphosphatase: ushA.
Deoxyinosine <=> Hypoxanthine. Deoxyinosine + Orthophosphate <=> Hypoxanthine + 2-Deoxy-D-ribose 1-phosphate (R02748, EC 2.4.2.1). Catalysed by purine-nucleoside phosphorylase: deoD.
XTP => XDP. XTP + H2O <=> XDP + Orthophosphate (R12589, EC 3.6.1.73). Catalysed by inosine/xanthosine triphosphatase: yjjX (AFK66_016580).
ITP => IDP. ITP + H2O <=> IDP + Orthophosphate (R00719, EC 3.6.1.73). Catalysed by inosine/xanthosine triphosphatase: yjjX.
IDP <=> ITP. ATP + IDP <=> ADP + ITP (R00722, EC 2.7.4.6). Catalysed by nucleoside-diphosphate kinase: AFK66_004650.
dAMP <=> dADP. ATP + dAMP <=> ADP + dADP (R01547, EC 2.7.4.3). Catalysed by adenylate kinase: adk.
dAMP => Deoxyadenosine. dAMP + H2O <=> Deoxyadenosine + Orthophosphate (R02088, EC 3.1.3.5, 3.1.3.89). Catalysed by 5'-nucleotidase: AFK66_013770; 5'/3'-nucleotidase: surE; 5'-deoxynucleotidase: AFK66_006040; 5'-nucleotidase / UDP-sugar diphosphatase: ushA.
Deoxyadenosine => Deoxyinosine. Deoxyadenosine + H2O <=> Deoxyinosine + Ammonia (R02556, EC 3.5.4.4). Catalysed by adenosine deaminase: AFK66_010400.
Deoxyadenosine <=> Adenine. Deoxyadenosine + Orthophosphate <=> Adenine + 2-Deoxy-D-ribose 1-phosphate (R02557, EC 2.4.2.1). Catalysed by purine-nucleoside phosphorylase: deoD.

Modules complete in this genome:
Adenine ribonucleotide biosynthesis, IMP => ADP,ATP (M00049)
Guanine ribonucleotide biosynthesis, IMP => GDP,GTP (M00050)
Pyrimidine ribonucleotide biosynthesis, UMP => UDP/UTP,CDP/CTP (M00052)
Deoxyribonucleotide biosynthesis, ADP/GDP/CDP/UDP => dATP/dGTP/dCTP/dUTP (M00053)
Pyrimidine deoxyribonucleotide biosynthesis, UDP => dTTP (M00938)
Guanine ribonucleotide degradation, GMP => Urate (M00959)
Adenine ribonucleotide degradation, AMP => Urate (M00958)
